A KEGG organism pathway
Organism: Rothia kristinae (Prokaryotes > Bacteria > Actinomycetota > Rothia)
The steps and any description are KEGG's general ones. This genome's genes are matched to them by orthology.

Reactions
* Nitrite => Nitric oxide. Nitric oxide + H2O + Ferricytochrome c <=> Nitrite + Ferrocytochrome c + H+ (R00783, EC 1.7.2.1). Catalysed by nitrite reductase (NO-forming): I6G21_05025.
* Nitrite => Nitric oxide. Nitric oxide + H2O + Oxidized azurin <=> Nitrite + Reduced azurin + H+ (R00785, EC 1.7.2.1). Catalysed by nitrite reductase (NO-forming): I6G21_05025.

Name of this pathway: Nitrogen cycle - Rothia kristinae
KEGG pathway rkr01310
Class: Pathway map

This map is essentially the same as map00910 Nitrogen metabolism, but an emphasis here is how chemical compounds are transformed as a biogeochemical cycle and how different microorganisms are involved in specific transformation processes represented by KEGG module M numbers. They include: nitrogen fixation of converting atmospheric nitrogen to ammonia by diazotrophs, such as Rhizobium and Klebsiella, nitrification or oxidation of ammonia to nitrite and nitrate by denitrifying bacteria, such as Nitrosospira, denitrification or reduction of nitrate ultimately to molecular nitrogen by denitrifying bacteria, such as Pseudomonas, dissimilatory nitrate reduction from nitrate to ammonia by many bacteria including Enterobacteria, and annamox or anaerobic ammonium oxidation for conversion of nitrite and ammonium ion directly to molecular nitrogen by certain Planctomycetota. In the nitrogen cycle, eukaryotes are involved only in the energy-consuming assimilatory nitrate reduction. More details of organism groups responsible for each transformation step can be viewed from Taxonomy mapping.
